One subsystem of Lactobacillus plantarum strain LP2 (Tjmoutinho/Lactobacillus), a genome-scale metabolic model of Lactiplantibacillus plantarum: 8 reactions and 6 genes.
The model file names no subsystems; reactions are grouped by the subsystem or pathway that their identifiers have in BiGG, VMH, KEGG or MetaCyc, so a group may be only a fragment of its pathway.

reaction | equation | compartment | EC | gene rule | PMID
D-ribulose 5-phosphate formate-lyase (L-3,4-dihydroxybutan-2-one 4-phosphate-forming) | D-Ribulose5-phosphate => Formate + H+ + 3-4-dihydroxy-2-butanone4-phosphate | cytosol | 4.1.99.12 | 1590_._467_._peg_._1205 and 1590_._467_._peg_._1205 | -
5-amino-6-(D-ribitylamino)uracil butanedionetransferase | 4--1-D-Ribitylamino-5-aminouracil + 3-4-dihydroxy-2-butanone4-phosphate <=> 2 H2O + Phosphate + H+ + 6-7-Dimethyl-8--1-D-ribityllumazine | cytosol | 2.5.1.78 | 1590_._467_._peg_._1206 | -
6,7-Dimethyl-8-(1-D-ribityl)lumazine:6,7-dimethyl-8-(1-D-ribityl)lumazine 2,3-butanediyltransferase | H+ + 2 6-7-Dimethyl-8--1-D-ribityllumazine => Riboflavin + 4--1-D-Ribitylamino-5-aminouracil | cytosol | 2.5.1.9 | 1590_._467_._peg_._1204 | -
ATP:riboflavin 5'-phosphotransferase | ATP + Riboflavin <=> ADP + FMN + H+ | cytosol | 2.7.1.26 | (1590_._467_._peg_._1676 or 1590_._467_._peg_._688) and (1590_._467_._peg_._1676 or 1590_._467_._peg_._688) | -
ATP:FMN adenylyltransferase | ATP + FMN => PPi + FAD | cytosol | 2.7.7.2 | (1590_._467_._peg_._1676 or 1590_._467_._peg_._688) and (1590_._467_._peg_._1676 or 1590_._467_._peg_._688) | -
GTP 7,8-8,9-dihydrolase (diphosphate-forming) | 3 H2O + GTP => PPi + Formate + 3 H+ + 2,5-Diamino-6-(5'-phosphoribosylamino)-4-pyrimidineone | cytosol | 3.5.4.25 | 1590_._467_._peg_._1205 | -
2,5-Diamino-6-hydroxy-4-(5-phosphoribosylamino)-pyrimidine 2-aminohydrolase | H2O + H+ + 2,5-Diamino-6-(5'-phosphoribosylamino)-4-pyrimidineone => NH3 + 5-Amino-6--5-phosphoribosylaminouracil | cytosol | 3.5.4.26 | 1590_._467_._peg_._1203 and 1590_._467_._peg_._1203 | -
5-amino-6-(5-phosphoribitylamino)uracil:NADP+ 1'-oxidoreductase | NADP + 5-Amino-6--5-phosphoribitylaminouracil <=> NADPH + H+ + 5-Amino-6--5-phosphoribosylaminouracil | cytosol | 1.1.1.193 | 1590_._467_._peg_._1203 or 1590_._467_._peg_._1203 | -

Genes: 1590_._467_._peg_._1205, 1590_._467_._peg_._1676, 1590_._467_._peg_._688, 1590_._467_._peg_._1206, 1590_._467_._peg_._1204, 1590_._467_._peg_._1203

Subsystem: Riboflavin metabolism